One subsystem of GCF_964063395.1_Pediococcus_parvulus_F2-sp2-RGJ_protein_gapfilled_noO2_appliedMedium (Shinzen31/models_gapfilled), a genome-scale metabolic model of an organism or community that the file does not name: 56 reactions and 37 genes.
The model file names no subsystems; reactions are grouped by the subsystem or pathway that their identifiers have in BiGG, VMH, KEGG or MetaCyc, so a group may be only a fragment of its pathway.

- H2O + CMP → Cytidine + Phosphate in the cytosol. Cytidine-5'-monophosphate phosphohydrolase (EC 3.1.3.5, 3.1.3.91), encoded by WP_057784555.1.
- dUTP + Cytidine ⇌ CMP + H+ + dUDP in the cytosol. dUTP:cytidine 5'-phosphotransferase (EC 2.7.1.48), encoded by WP_057783151.1.
- Uridine + dUTP ⇌ H+ + UMP + dUDP in the cytosol. dUTP:uridine 5'-phosphotransferase (EC 2.7.1.48), encoded by WP_057783151.1.
- ATP + H+ + UMP ⇌ ADP + UDP in the cytosol. ATP:UMP phosphotransferase (EC 2.7.4.14, 2.7.4.22, 2.7.4.4), encoded by WP_260289535.1.
- dGTP + Uridine ⇌ H+ + UMP + dGDP in the cytosol. dGTP:uridine 5'-phosphotransferase (EC 2.7.1.48), encoded by WP_057783151.1.
- ITP + Uridine ⇌ H+ + IDP + UMP in the cytosol. ITP:uridine 5'-phosphotransferase (EC 2.7.1.48), encoded by WP_057783151.1.
- ITP + Cytidine ⇌ IDP + CMP + H+ in the cytosol. ITP:cytidine 5'-phosphotransferase (EC 2.7.1.48), encoded by WP_057783151.1.
- dATP + Uridine ⇌ H+ + UMP + dADP in the cytosol. dATP:uridine 5'-phosphotransferase (EC 2.7.1.48), encoded by WP_057783151.1.
- Uridine + dCTP ⇌ H+ + UMP + dCDP in the cytosol. dCTP:uridine 5'-phosphotransferase (EC 2.7.1.48), encoded by WP_057783151.1.
- H2O + UMP → Phosphate + Uridine in the cytosol. Uridine 5'-monophosphate phosphohydrolase (EC 3.1.3.5), encoded by WP_057784555.1.
- Uridine + H2O ⇌ Uracil + D-Ribose in the cytosol. Uridine ribohydrolase (EC 3.2.2.3, 3.2.2.8), encoded by WP_367365141.1.
- Phosphate + Uridine ⇌ Ribose 1-phosphate + Uracil in the cytosol. Uridine:phosphate alpha-D-ribosyltransferase (EC 2.4.2.2, 2.4.2.3), encoded by WP_367364990.1.
- Uracil + PRPP → PPi + H+ + UMP in the cytosol. UMP:diphosphate phospho-alpha-D-ribosyltransferase (EC 2.4.2.9), encoded by WP_057782356.1 and WP_057783779.1.
- H2O + Cytidine ⇌ Cytosine + D-Ribose in the cytosol. Cytidine ribohydrolase (EC 3.2.2.3, 3.2.2.8), encoded by WP_367365141.1.
- H2O + H+ + Cytosine → NH3 + Uracil in the cytosol. Cytosine aminohydrolase (EC 3.5.4.1), encoded by WP_367369693.1.
- ATP + Uridine → ADP + H+ + UMP in the cytosol. ATP:uridine 5'-phosphotransferase (EC 2.7.1.48), encoded by WP_057783151.1.
- Uridine + TTP → H+ + UMP + dTDP in the cytosol. dTTP:uridine 5'-phosphotransferase (EC 2.7.1.48), encoded by WP_057783151.1.
- ATP + H+ + dTMP ⇌ dTDP + ADP in the cytosol. ATP:dTMP phosphotransferase (EC 2.7.4.12, 2.7.4.13, 2.7.4.9), encoded by WP_186806966.1.
- UTP + Uridine → UDP + H+ + UMP in the cytosol. UTP:uridine 5'-phosphotransferase (EC 2.7.1.48), encoded by WP_057783151.1.
- GTP + Uridine → GDP + H+ + UMP in the cytosol. GTP:uridine 5'-phosphotransferase (EC 2.7.1.48), encoded by WP_057783151.1.
- dCTP + Cytidine ⇌ CMP + H+ + dCDP in the cytosol. dCTP:cytidine 5'-phosphotransferase (EC 2.7.1.48), encoded by WP_057783151.1.
- ATP + H+ + dCMP ⇌ ADP + dCDP in the cytosol. ATP:dCMP phosphotransferase (EC 2.7.4.14, 2.7.4.25), encoded by WP_057782287.1.
- dATP + Cytidine ⇌ CMP + H+ + dADP in the cytosol. dATP:cytidine 5'-phosphotransferase (EC 2.7.1.48), encoded by WP_057783151.1.
- dGTP + Cytidine ⇌ CMP + H+ + dGDP in the cytosol. dGTP:cytidine 5'-phosphotransferase (EC 2.7.1.48), encoded by WP_057783151.1.
- ATP + H+ + dUMP ⇌ ADP + dUDP in the cytosol. ATP:dUMP phosphotransferase (EC 2.7.4.4, 2.7.4.9), encoded by WP_186806966.1.
- UTP + Cytidine → UDP + CMP + H+ in the cytosol. UTP:cytidine 5'-phosphotransferase (EC 2.7.1.48), encoded by WP_057783151.1.
- ATP + Cytidine → ADP + CMP + H+ in the cytosol. ATP:cytidine 5'-phosphotransferase (EC 2.7.1.-, 2.7.1.213, 2.7.1.48), encoded by WP_057783151.1.
- TTP + Cytidine → CMP + H+ + dTDP in the cytosol. dTTP:cytidine 5'-phosphotransferase (EC 2.7.1.48), encoded by WP_057783151.1.
- GTP + Cytidine → GDP + CMP + H+ in the cytosol. GTP:cytidine 5'-phosphotransferase (EC 2.7.1.-, 2.7.1.48), encoded by WP_057783151.1.
- S-Dihydroorotate + NAD ⇌ NADH + H+ + Orotate in the cytosol. (S)-dihydroorotate:NAD+ oxidoreductase (EC 1.3.1.14, 1.3.3.2), encoded by WP_367369596.1.
- PRPP + Orotate → Orotidylic acid + PPi + H+ in the cytosol. Orotidine-5'-phosphate:diphosphate phospho-alpha-D-ribosyl-transferase (EC 2.4.2.10), encoded by WP_311317471.1.
- H+ + Orotidylic acid → CO2 + UMP in the cytosol. orotidine-5'-phosphate carboxy-lyase (UMP-forming) (EC 4.1.1.23), encoded by WP_367369595.1.
- dCMP + H2O + H+ → dUMP + NH3 in the cytosol. dCMP aminohydrolase (EC 3.5.4.12), encoded by WP_057784503.1.
- 5-10-Methylenetetrahydrofolate + dUMP → dTMP + Dihydrofolate in the cytosol. 5,10-Methylenetetrahydrofolate:dUMP C-methyltransferase (EC 2.1.1.45), encoded by WP_057782305.1.
- H2O + dTMP → Phosphate + Thymidine in the cytosol. Thymidylate 5'-phosphohydrolase (EC 3.1.3.35, 3.1.3.5), encoded by WP_057784555.1.
- Thymidine + ATP → ADP + H+ + dTMP in the cytosol. ATP:thymidine 5'-phosphotransferase (EC 2.7.1.21), encoded by WP_057783770.1.
- H2O + dUMP → Deoxyuridine + Phosphate in the cytosol. 2'-Deoxyuridine 5'-monophosphate phosphohydrolase (EC 3.1.3.5), encoded by WP_057784555.1.
- ATP + Deoxyuridine → ADP + H+ + dUMP in the cytosol. ATP:deoxyuridine 5'-phosphotransferase (EC 2.7.1.21), encoded by WP_057783770.1.
- H2CO3 + H2O + 2 ATP + L-Glutamine → Carbamoylphosphate + 2 ADP + Phosphate + L-Glutamate + 2 H+ in the cytosol. hydrogen-carbonate:L-glutamine amido-ligase (ADP-forming, carbamate-phosphorylating) (EC 6.3.5.5), encoded by (WP_367369492.1 or WP_367369597.1) and (WP_068807251.1 or WP_367365606.1).
- L-Aspartate + Carbamoylphosphate → Phosphate + H+ + N-Carbamoyl-L-aspartate in the cytosol. Carbamoyl-phosphate:L-aspartate carbamoyltransferase (EC 2.1.3.2), encoded by WP_068806418.1.
- H2O + S-Dihydroorotate ⇌ N-Carbamoyl-L-aspartate + H+ in the cytosol. (S)-Dihydroorotate amidohydrolase (EC 3.5.2.3), encoded by WP_367369598.1.
- ATP + UDP ⇌ ADP + UTP in the cytosol. ATP:UDP phosphotransferase (EC 2.7.4.6), no gene assigned.
- UTP + H2O + ATP + L-Glutamine → ADP + Phosphate + L-Glutamate + CTP + 2 H+ in the cytosol. UTP:L-glutamine amido-ligase (ADP-forming) (EC 6.3.4.2), encoded by WP_367365039.1.
- CTP + trdrd → dCTP + H2O + trdox in the cytosol. 2'-Deoxyuridine 5'-triphosphate:oxydized-thioredoxin 2'-oxidoreductase (EC 1.17.4.2), encoded by WP_068807797.1.
- NADPH + H+ + trdox ⇌ NADP + trdrd in the cytosol. NADPH:oxidized-thioredoxin oxidoreductase (EC 1.6.4.5, 1.8.1.9), encoded by WP_367365997.1 or WP_057784348.1.
- UDP + trdrd → dUDP + H2O + trdox in the cytosol. 2'-Deoxyuridine 5'-diphosphate:oxidized-thioredoxin 2'-oxidoreductase (EC 1.17.4.1), encoded by (WP_010623241.1 or WP_020923860.1 or WP_229923045.1) and (WP_072533468.1 or WP_367369751.1) and (WP_367369553.1 or WP_029508458.1).
- CDP + trdrd → dCDP + H2O + trdox in the cytosol. 2'-Deoxycytidine diphosphate:oxidized-thioredoxin 2'-oxidoreductase (EC 1.17.4.1), encoded by (WP_010623241.1 or WP_020923860.1 or WP_229923045.1) and (WP_072533468.1 or WP_367369751.1) and (WP_367369553.1 or WP_029508458.1).
- UTP + trdrd → H2O + dUTP + trdox in the cytosol. 2'-Deoxyuridine 5'-triphosphate:oxydized-thioredoxin 2'-oxidoreductase (EC 1.17.4.2), encoded by WP_068807797.1.
- H2O + dUTP → PPi + 2 H+ + dUMP in the cytosol. dUTP nucleotidohydrolase (EC 3.6.1.19, 3.6.1.23), encoded by WP_057784529.1.
- ATP + NH3 + UTP → ADP + Phosphate + CTP + 2 H+ in the cytosol. UTP:ammonia ligase(ADP-forming) (EC 6.3.4.2), encoded by WP_367365039.1.
- ATP + CMP + H+ ⇌ ADP + CDP in the cytosol. ATP:CMP phosphotransferase (EC 2.7.4.14, 2.7.4.25), encoded by WP_057782287.1.
- PPi → CTP in the cytosol. CTP:RNA cytidylyltransferase (DNA-directed) (EC 2.7.7.48, 2.7.7.6), no gene assigned.
- 2',3'-Cyclic UMP + H2O → 3'-UMP + H+ in the cytosol. 2',3'-Cyclic UMP 3'-nucleotidohydrolase (EC 3.1.4.16), encoded by WP_367369719.1 or WP_367369802.1.
- H2O + dCMP → Deoxycytidine + Phosphate in the cytosol. 2'-Deoxycytidine 5'-monophosphate phosphohydrolase (EC 3.1.3.-, 3.1.3.5), encoded by WP_057784555.1 or WP_057784350.1.
- 5-Methylcytosine + H2O + H+ → Thymine + NH3 in the cytosol. 5-Methylcytosine aminohydrolase (EC 3.5.4.1), encoded by WP_367369693.1.
- 2',3'-Cyclic CMP + H2O → 3'-CMP + H+ in the cytosol. 2',3'-Cyclic CMP 3'-nucleotidohydrolase (EC 3.1.4.16), encoded by WP_367369719.1 or WP_367369802.1.

Genes: WP_311317471.1, WP_010623241.1, WP_020923860.1, WP_229923045.1, WP_072533468.1, WP_367369751.1, WP_367369553.1, WP_029508458.1, WP_057784555.1, WP_057783151.1, WP_367365141.1, WP_367369596.1, WP_057784503.1, WP_057784529.1, WP_367369595.1, WP_367365039.1, WP_068807797.1, WP_367365997.1, WP_057784348.1, WP_367369492.1, WP_367369597.1, WP_068807251.1, WP_367365606.1, WP_057782305.1, WP_260289535.1, WP_186806966.1, WP_367369598.1, WP_057783770.1, WP_057782287.1, WP_367364990.1, WP_367369719.1, WP_367369802.1, WP_057784350.1, WP_367369693.1, WP_057782356.1, WP_057783779.1, WP_068806418.1

Subsystem: Pyrimidine metabolism